Pathway: Carbon metabolism - Vibrio paracholerae
KEGG pathway vpl01200
Organism: Vibrio paracholerae (Prokaryotes > Bacteria > other Gammaproteobacteria > Vibrio)
Projected from a reference pathway through KEGG orthologs, so not all of it need apply to this organism.
Class: Pathway map

## Pentose phosphate pathway (Pentose phosphate cycle) (module M00004, complete in this genome)
1) beta-D-Glucose 6-phosphate => D-Glucono-1,5-lactone 6-phosphate. beta-D-Glucose 6-phosphate + NADP+ <=> D-Glucono-1,5-lactone 6-phosphate + NADPH + H+ (R02736, EC 1.1.1.363, 1.1.1.49). Catalysed by glucose-6-phosphate 1-dehydrogenase: zwf (SA104470976_03617). Alternatively: beta-D-Glucose 6-phosphate + NAD+ <=> D-Glucono-1,5-lactone 6-phosphate + NADH + H+ (R10907, EC 1.1.1.363). Catalysed by glucose-6-phosphate 1-dehydrogenase: zwf.
2) D-Glucono-1,5-lactone 6-phosphate => 6-Phospho-D-gluconate. D-Glucono-1,5-lactone 6-phosphate + H2O <=> 6-Phospho-D-gluconate (R02035, EC 3.1.1.31). Catalysed by 6-phosphogluconolactonase: pgl (SA104470976_03618).
3) 6-Phospho-D-gluconate => D-Ribulose 5-phosphate. 6-Phospho-D-gluconate + NADP+ <=> D-Ribulose 5-phosphate + CO2 + NADPH + H+ (R01528, EC 1.1.1.44). Catalysed by 6-phosphogluconate dehydrogenase: yqjI (SA104470976_03619). Alternatively: 6-Phospho-D-gluconate + NAD+ <=> D-Ribulose 5-phosphate + CO2 + NADH + H+ (R10221, EC 1.1.1.343). Catalysed by 6-phosphogluconate dehydrogenase: yqjI.
4) D-Ribulose 5-phosphate <=> D-Xylulose 5-phosphate (R01529, EC 5.1.3.1). Catalysed by ribulose-phosphate 3-epimerase: rpe (SA104470976_00205).
5) From the product of step 3: D-Ribulose 5-phosphate <=> D-Ribose 5-phosphate. D-Ribose 5-phosphate <=> D-Ribulose 5-phosphate (R01056, EC 5.3.1.6). Catalysed by ribose 5-phosphate isomerase A: rpiA (SA104470976_00348).
6) D-Ribose 5-phosphate + D-Xylulose 5-phosphate <=> Sedoheptulose 7-phosphate + D-Glyceraldehyde 3-phosphate. Sedoheptulose 7-phosphate + D-Glyceraldehyde 3-phosphate <=> D-Ribose 5-phosphate + D-Xylulose 5-phosphate (R01641, EC 2.2.1.1). Catalysed by transketolase: tktA-1_1 (SA104470976_02227), tktA-1_2 (SA104470976_03393).
7) Sedoheptulose 7-phosphate + D-Glyceraldehyde 3-phosphate <=> D-Erythrose 4-phosphate + D-Fructose 6-phosphate (R08575, EC 2.2.1.2). Catalysed by transaldolase: tal (SA104470976_03392).
8) D-Erythrose 4-phosphate + D-Xylulose 5-phosphate <=> D-Fructose 6-phosphate + D-Glyceraldehyde 3-phosphate. D-Fructose 6-phosphate + D-Glyceraldehyde 3-phosphate <=> D-Erythrose 4-phosphate + D-Xylulose 5-phosphate (R01067, EC 2.2.1.1). Catalysed by transketolase: tktA-1_1, tktA-1_2.
9) D-Fructose 6-phosphate <=> alpha-D-Glucose 6-phosphate. alpha-D-Glucose 6-phosphate <=> D-Fructose 6-phosphate (R13199, EC 5.3.1.9). Catalysed by glucose-6-phosphate isomerase: pgi (SA104470976_02343).
10) alpha-D-Glucose 6-phosphate <=> beta-D-Glucose 6-phosphate (R02739, EC 5.3.1.9). Catalysed by glucose-6-phosphate isomerase: pgi.

## Citrate cycle (TCA cycle, Krebs cycle) (module M00009, complete in this genome)
1) Acetyl-CoA + Oxaloacetate <=> Citrate. Citrate + CoA <=> Acetyl-CoA + H2O + Oxaloacetate (R00351, EC 2.3.3.1, 2.3.3.5). Catalysed by citrate synthase: gltA (SA104470976_00722); 2-methylcitrate synthase: prpC (SA104470976_01085).
2) Citrate => Isocitrate. Citrate <=> cis-Aconitate + H2O (R01325, EC 4.2.1.3). Catalysed by aconitate hydratase 2 / 2-methylisocitrate dehydratase: acnB (SA104470976_02124). Then: Isocitrate <=> cis-Aconitate + H2O (R01900, EC 4.2.1.3). Catalysed by aconitate hydratase 2 / 2-methylisocitrate dehydratase: acnB. Alternatively: Citrate <=> Isocitrate (R01324, EC 4.2.1.3). Catalysed by aconitate hydratase 2 / 2-methylisocitrate dehydratase: acnB.
3) Isocitrate => 2-Oxoglutarate. Isocitrate + NADP+ <=> Oxalosuccinate + NADPH + H+ (R01899, EC 1.1.1.42). Catalysed by isocitrate dehydrogenase: icd2 (SA104470976_00893). Then: Oxalosuccinate <=> 2-Oxoglutarate + CO2 (R00268, EC 1.1.1.42). Catalysed by isocitrate dehydrogenase: icd2. Alternatively: Isocitrate + NADP+ <=> 2-Oxoglutarate + CO2 + NADPH + H+ (R00267, EC 1.1.1.42). Catalysed by isocitrate dehydrogenase: icd2.
4) 2-Oxoglutarate + Enzyme N6-(lipoyl)lysine => [Dihydrolipoyllysine-residue succinyltransferase] S-succinyldihydrolipoyllysine. 2-Oxoglutarate + Thiamin diphosphate <=> 3-Carboxy-1-hydroxypropyl-ThPP + CO2 (R00621, EC 1.2.4.2). Catalysed by 2-oxoglutarate dehydrogenase E1 component: sucA (SA104470976_00727). Then: 3-Carboxy-1-hydroxypropyl-ThPP + Enzyme N6-(lipoyl)lysine <=> [Dihydrolipoyllysine-residue succinyltransferase] S-succinyldihydrolipoyllysine + Thiamin diphosphate (R03316, EC 1.2.4.2). Catalysed by 2-oxoglutarate dehydrogenase E1 component: sucA. Alternatively: 2-Oxoglutarate + Enzyme N6-(lipoyl)lysine <=> [Dihydrolipoyllysine-residue succinyltransferase] S-succinyldihydrolipoyllysine + CO2 (R01700, EC 1.2.4.2). Catalysed by 2-oxoglutarate dehydrogenase E1 component: sucA.
5) [Dihydrolipoyllysine-residue succinyltransferase] S-succinyldihydrolipoyllysine => Succinyl-CoA + Enzyme N6-(dihydrolipoyl)lysine. Succinyl-CoA + Enzyme N6-(dihydrolipoyl)lysine <=> CoA + [Dihydrolipoyllysine-residue succinyltransferase] S-succinyldihydrolipoyllysine (R02570, EC 2.3.1.61). Catalysed by 2-oxoglutarate dehydrogenase E2 component (dihydrolipoamide succinyltransferase): sucB (SA104470976_00728).
6) Enzyme N6-(dihydrolipoyl)lysine => Enzyme N6-(lipoyl)lysine. Enzyme N6-(dihydrolipoyl)lysine + NAD+ <=> Enzyme N6-(lipoyl)lysine + NADH + H+ (R07618, EC 1.8.1.4). Catalysed by dihydrolipoyl dehydrogenase: lpd (SA104470976_00192), lpdA (SA104470976_00415).
7) Succinyl-CoA <=> Succinate. ATP + Succinate + CoA <=> ADP + Orthophosphate + Succinyl-CoA (R00405, EC 6.2.1.5). Catalysed by succinyl-CoA synthetase alpha subunit: sucD (SA104470976_00730); succinyl-CoA synthetase beta subunit: sucC (SA104470976_00729).
8) Succinate <=> Fumarate. Quinone + Succinate <=> Hydroquinone + Fumarate (R02164, EC 1.3.5.1). Catalysed by succinate dehydrogenase flavoprotein subunit: sdhA (SA104470976_00725); succinate dehydrogenase iron-sulfur subunit: sdhB (SA104470976_00726); succinate dehydrogenase cytochrome b subunit: sdhC (SA104470976_00723); succinate dehydrogenase membrane anchor subunit: sdhD (SA104470976_00724); succinate dehydrogenase flavoprotein subunit: frdA (SA104470976_00178); succinate dehydrogenase iron-sulfur subunit: frdB (SA104470976_00177); succinate dehydrogenase subunit C: frdC (SA104470976_00176); succinate dehydrogenase subunit D: frdD (SA104470976_00175).
9) Fumarate <=> (S)-Malate. (S)-Malate <=> Fumarate + H2O (R01082, EC 4.2.1.2). Catalysed by fumarate hydratase, class I: fumB (SA104470976_01052); fumarate hydratase, class II: fumC (SA104470976_01305).
10) (S)-Malate <=> Oxaloacetate. (S)-Malate + NAD+ <=> Oxaloacetate + NADH + H+ (R00342, EC 1.1.1.37). Catalysed by malate dehydrogenase: mdh (SA104470976_02279).

## Glycolysis, core module involving three-carbon compounds (module M00002, complete in this genome)
1) Glycerone phosphate <=> D-Glyceraldehyde 3-phosphate. D-Glyceraldehyde 3-phosphate <=> Glycerone phosphate (R01015, EC 5.3.1.1). Catalysed by triosephosphate isomerase (TIM): tpiA (SA104470976_00165).
2) D-Glyceraldehyde 3-phosphate <=> 3-Phospho-D-glyceroyl phosphate. D-Glyceraldehyde 3-phosphate + Orthophosphate + NAD+ <=> 3-Phospho-D-glyceroyl phosphate + NADH + H+ (R01061, EC 1.2.1.12). Catalysed by glyceraldehyde 3-phosphate dehydrogenase (phosphorylating): gapA (SA104470976_01702), gapA-2 (SA104470976_03579).
3) 3-Phospho-D-glyceroyl phosphate <=> 3-Phospho-D-glycerate. ATP + 3-Phospho-D-glycerate <=> ADP + 3-Phospho-D-glyceroyl phosphate (R01512, EC 2.7.2.3). Catalysed by phosphoglycerate kinase: pgk (SA104470976_02223).
4) 3-Phospho-D-glycerate <=> 2-Phospho-D-glycerate. 2-Phospho-D-glycerate <=> 3-Phospho-D-glycerate (R01518, EC 5.4.2.12). Catalysed by 2,3-bisphosphoglycerate-independent phosphoglycerate mutase: gpmI (SA104470976_02388).
5) 2-Phospho-D-glycerate <=> Phosphoenolpyruvate. 2-Phospho-D-glycerate <=> Phosphoenolpyruvate + H2O (R00658, EC 4.2.1.11). Catalysed by enolase 1/2/3: eno (SA104470976_00379).
6) Phosphoenolpyruvate => Pyruvate. ATP + Pyruvate <=> ADP + Phosphoenolpyruvate (R00200, EC 2.7.1.40). Catalysed by pyruvate kinase: pykA_1 (SA104470976_01710), pykF (SA104470976_02216), pykA_2 (SA104470976_03460).

## Methylcitrate cycle (module M00982, complete in this genome)
1) Oxaloacetate + Propanoyl-CoA <=> 2-Methylcitrate. 2-Methylcitrate + CoA <=> Propanoyl-CoA + Oxaloacetate + H2O (R00931, EC 2.3.3.5). Catalysed by 2-methylcitrate synthase: prpC.
2) 2-Methylcitrate => 2-Methyl-trans-aconitate. 2-Methylcitrate <=> 2-Methyl-trans-aconitate + H2O (R11263, EC 4.2.1.117). Catalysed by 2-methylcitrate dehydratase (2-methyl-trans-aconitate forming): acnA (SA104470976_01087).
3) 2-Methyl-trans-aconitate <=> (Z)-But-2-ene-1,2,3-tricarboxylate (R11264, EC 5.3.3.-). Catalysed by 2-methylaconitate isomerase: mii (SA104470976_01088).
4) (Z)-But-2-ene-1,2,3-tricarboxylate <=> (2S,3R)-3-Hydroxybutane-1,2,3-tricarboxylate. (2S,3R)-3-Hydroxybutane-1,2,3-tricarboxylate <=> (Z)-But-2-ene-1,2,3-tricarboxylate + H2O (R04425, EC 4.2.1.99). Catalysed by aconitate hydratase 2 / 2-methylisocitrate dehydratase: acnB.
5) (2S,3R)-3-Hydroxybutane-1,2,3-tricarboxylate <=> Succinate. (2S,3R)-3-Hydroxybutane-1,2,3-tricarboxylate <=> Pyruvate + Succinate (R00409, EC 4.1.3.30). Catalysed by isocitrate/methylisocitrate lyase: aceA (SA104470976_01993); methylisocitrate lyase: prpB (SA104470976_01084).
6) Succinate <=> Fumarate. Reaction R02164 (sdhA, sdhB, sdhC, sdhD, frdA, frdB, frdC, frdD), as in step 8 of module M00009.
7) Fumarate <=> (S)-Malate. Reaction R01082 (fumB, fumC), as in step 9 of module M00009.
8) (S)-Malate <=> Oxaloacetate. Reaction R00342 (mdh), as in step 10 of module M00009.

## Glyoxylate cycle (module M00012, complete in this genome)
1) Acetyl-CoA + Oxaloacetate <=> Citrate. Reaction R00351 (gltA, prpC), as in step 1 of module M00009.
2) Citrate => cis-Aconitate. Reaction R01325 (acnB), as in step 2 of module M00009.
3) cis-Aconitate => Isocitrate. Reaction R01900 (acnB), as in step 2 of module M00009.
4) Isocitrate => Glyoxylate. Isocitrate <=> Succinate + Glyoxylate (R00479, EC 4.1.3.1). Catalysed by isocitrate/methylisocitrate lyase: aceA.
5) Acetyl-CoA + Glyoxylate <=> (S)-Malate. (S)-Malate + CoA <=> Acetyl-CoA + H2O + Glyoxylate (R00472, EC 2.3.3.9). Catalysed by malate synthase: aceB (SA104470976_01994).
6) (S)-Malate <=> Oxaloacetate. Reaction R00342 (mdh), as in step 10 of module M00009.

## Entner-Doudoroff pathway, glucose-6P => glyceraldehyde-3P + pyruvate (module M00008, complete in this genome)
1) beta-D-Glucose 6-phosphate => D-Glucono-1,5-lactone 6-phosphate. Reaction R02736 (zwf), as in step 1 of module M00004.
2) D-Glucono-1,5-lactone 6-phosphate => 6-Phospho-D-gluconate. Reaction R02035 (pgl), as in step 2 of module M00004.
3) 6-Phospho-D-gluconate => 2-Dehydro-3-deoxy-6-phospho-D-gluconate. 6-Phospho-D-gluconate <=> 2-Dehydro-3-deoxy-6-phospho-D-gluconate + H2O (R02036, EC 4.2.1.12). Catalysed by phosphogluconate dehydratase: edd (SA104470976_02453).
4) 2-Dehydro-3-deoxy-6-phospho-D-gluconate <=> D-Glyceraldehyde 3-phosphate + Pyruvate (R05605, EC 4.1.2.14). Catalysed by 2-dehydro-3-deoxyphosphogluconate aldolase / (4S)-4-hydroxy-2-oxoglutarate aldolase: eda_1 (SA104470976_02456), eda_2 (SA104470976_03554).

## Glycine cleavage system (module M00621, complete in this genome)
1) Glycine + Lipoylprotein <=> [Protein]-S8-aminomethyldihydrolipoyllysine + CO2 (R03425, EC 1.4.4.2). Catalysed by glycine cleavage system P protein (glycine dehydrogenase): gcvP (SA104470976_03130).
2) [Protein]-S8-aminomethyldihydrolipoyllysine + Tetrahydrofolate <=> Dihydrolipoylprotein + 5,10-Methylenetetrahydrofolate + Ammonia (R04125, EC 2.1.2.10). Catalysed by glycine cleavage system T protein (aminomethyltransferase): gcvT (SA104470976_03134).
3) Dihydrolipoylprotein => Lipoylprotein. Dihydrolipoylprotein + NAD+ <=> Lipoylprotein + NADH + H+ (R03815, EC 1.8.1.4). Catalysed by dihydrolipoyl dehydrogenase: lpd, lpdA.
4) From the substrate of step 2: Glycine + Tetrahydrofolate => Ammonia + 5,10-Methylenetetrahydrofolate. Glycine + Tetrahydrofolate + NAD+ <=> 5,10-Methylenetetrahydrofolate + Ammonia + CO2 + NADH + H+ (R01221, EC 1.4.1.27). Catalysed by glycine cleavage system P protein (glycine dehydrogenase): gcvP; dihydrolipoyl dehydrogenase: lpd, lpdA; glycine cleavage system T protein (aminomethyltransferase): gcvT; glycine cleavage system H protein: gcvH (SA104470976_03131).

## Serine biosynthesis, glycerate-3P => serine (module M00020, complete in this genome)
1) 3-Phospho-D-glycerate => 3-Phosphonooxypyruvate. 3-Phospho-D-glycerate + NAD+ <=> 3-Phosphonooxypyruvate + NADH + H+ (R01513, EC 1.1.1.95). Catalysed by D-3-phosphoglycerate dehydrogenase / 2-oxoglutarate reductase: serA_1 (SA104470976_00347), serA_2 (SA104470976_03398).
2) 3-Phosphonooxypyruvate => O-Phospho-L-serine. O-Phospho-L-serine + 2-Oxoglutarate <=> 3-Phosphonooxypyruvate + L-Glutamate (R04173, EC 2.6.1.52). Catalysed by phosphoserine aminotransferase: serC (SA104470976_00910).
3) O-Phospho-L-serine => L-Serine. O-Phospho-L-serine + H2O <=> L-Serine + Orthophosphate (R00582, EC 3.1.3.3). Catalysed by phosphoserine phosphatase: serB_1 (SA104470976_00477).

## Cysteine biosynthesis, serine => cysteine (module M00021, complete in this genome)
1) L-Serine => O-Acetyl-L-serine. L-Serine + Acetyl-CoA <=> O-Acetyl-L-serine + CoA (R00586, EC 2.3.1.30). Catalysed by serine O-acetyltransferase: cysE_1 (SA104470976_00183), cysE_2 (SA104470976_01842), SA104470976_01846.
2) O-Acetyl-L-serine + Hydrogen sulfide => L-Cysteine. O-Acetyl-L-serine + Hydrogen sulfide <=> L-Cysteine + Acetate (R00897, EC 2.5.1.47). Catalysed by cysteine synthase: cysM_1 (SA104470976_00805), cysK (SA104470976_01801).

## Phosphate acetyltransferase-acetate kinase pathway, acetyl-CoA => acetate (module M00579, complete in this genome)
1) Acetyl-CoA <=> Acetyl phosphate. Acetyl-CoA + Orthophosphate <=> CoA + Acetyl phosphate (R00230, EC 2.3.1.8). Catalysed by phosphate acetyltransferase: pta (SA104470976_00846).
2) Acetyl phosphate <=> Acetate. ATP + Acetate <=> ADP + Acetyl phosphate (R00315, EC 2.7.2.1). Catalysed by acetate kinase: ackA_1 (SA104470976_00847), ackA_2 (SA104470976_03096).

## Reductive pentose phosphate cycle (Calvin cycle) (module M00165, partly present)
1) CO2 + D-Ribulose 1,5-bisphosphate => 3-Phospho-D-glycerate. Reaction R00024. No gene is listed for this step.
2) 3-Phospho-D-glycerate <=> 3-Phospho-D-glyceroyl phosphate. Reaction R01512 (pgk), as in step 3 of module M00002.
3) 3-Phospho-D-glyceroyl phosphate <=> D-Glyceraldehyde 3-phosphate. Reaction R01061 (gapA, gapA-2), as in step 2 of module M00002.
4) D-Glyceraldehyde 3-phosphate <=> Glycerone phosphate. Reaction R01015 (tpiA), as in step 1 of module M00002.
5) D-Glyceraldehyde 3-phosphate + Glycerone phosphate <=> D-Fructose 1,6-bisphosphate. D-Fructose 1,6-bisphosphate <=> Glycerone phosphate + D-Glyceraldehyde 3-phosphate (R01068, EC 4.1.2.13). Catalysed by fructose-bisphosphate aldolase, class II: fbaA (SA104470976_02222).
6) D-Fructose 1,6-bisphosphate => D-Fructose 6-phosphate. D-Fructose 1,6-bisphosphate + H2O <=> D-Fructose 6-phosphate + Orthophosphate (R00762, EC 3.1.3.11). Catalysed by fructose-1,6-bisphosphatase II: glpX (SA104470976_00149); fructose-1,6-bisphosphatase I: fbp (SA104470976_00283).
7) D-Fructose 6-phosphate + D-Glyceraldehyde 3-phosphate <=> D-Erythrose 4-phosphate + D-Xylulose 5-phosphate. Reaction R01067 (tktA-1_1, tktA-1_2), as in step 8 of module M00004.
8) D-Erythrose 4-phosphate + Glycerone phosphate => Sedoheptulose 1,7-bisphosphate. Sedoheptulose 1,7-bisphosphate <=> Glycerone phosphate + D-Erythrose 4-phosphate (R01829, EC 4.1.2.13). Catalysed by fructose-bisphosphate aldolase, class II: fbaA.
9) From the product of step 7: D-Erythrose 4-phosphate + D-Fructose 6-phosphate <=> Sedoheptulose 7-phosphate + D-Glyceraldehyde 3-phosphate. Reaction R08575 (tal), as in step 7 of module M00004.
10) From the product of step 8: Sedoheptulose 1,7-bisphosphate => Sedoheptulose 7-phosphate. Reaction R01845. No gene is listed for this step.
11) Sedoheptulose 7-phosphate + D-Glyceraldehyde 3-phosphate <=> D-Ribose 5-phosphate + D-Xylulose 5-phosphate. Reaction R01641 (tktA-1_1, tktA-1_2), as in step 6 of module M00004.
12) D-Ribose 5-phosphate <=> D-Ribulose 5-phosphate. Reaction R01056 (rpiA), as in step 5 of module M00004.
13) From the product of step 11: D-Xylulose 5-phosphate <=> D-Ribulose 5-phosphate. Reaction R01529 (rpe), as in step 4 of module M00004.
14) D-Ribulose 5-phosphate => D-Ribulose 1,5-bisphosphate. ATP + D-Ribulose 5-phosphate <=> ADP + D-Ribulose 1,5-bisphosphate (R01523, EC 2.7.1.19). Catalysed by phosphoribulokinase: cfxP (SA104470976_00217).

## Formaldehyde assimilation, serine pathway (module M00346, partly present)
1) Glycine => L-Serine. 5,10-Methylenetetrahydrofolate + Glycine + H2O <=> Tetrahydrofolate + L-Serine (R00945, EC 2.1.2.1). Catalysed by glycine hydroxymethyltransferase: glyA (SA104470976_01825), glyA2 (SA104470976_03132).
2) L-Serine => Hydroxypyruvate. L-Serine + Glyoxylate <=> Hydroxypyruvate + Glycine (R00588, EC 2.6.1.45). Catalysed by alanine-glyoxylate transaminase / serine-glyoxylate transaminase / serine-pyruvate transaminase: pucG (SA104470976_02322).
3) Hydroxypyruvate => D-Glycerate. D-Glycerate + NAD+ <=> Hydroxypyruvate + NADH + H+ (R01388, EC 1.1.1.29). Catalysed by glycerate dehydrogenase: SA104470976_00318.
4) D-Glycerate => 2-Phospho-D-glycerate. Reaction R08572. No gene is listed for this step.
5) 2-Phospho-D-glycerate <=> Phosphoenolpyruvate. Reaction R00658 (eno), as in step 5 of module M00002.
6) Phosphoenolpyruvate => Oxaloacetate. Orthophosphate + Oxaloacetate <=> H2O + Phosphoenolpyruvate + CO2 (R00345, EC 4.1.1.31). Catalysed by phosphoenolpyruvate carboxylase: ppc (SA104470976_00185).
7) Oxaloacetate <=> (S)-Malate. Reaction R00342 (mdh), as in step 10 of module M00009.
8) (S)-Malate => L-Malyl-CoA. Reaction R01256. No gene is listed for this step.
9) L-Malyl-CoA <=> Glyoxylate. Reaction R00473. No gene is listed for this step.
10) Glyoxylate => Glycine. Reaction R00588 (pucG), as in step 2 of module M00346.

## Further reactions
  Acetyl-CoA => Malonyl-CoA. ATP + Acetyl-CoA + HCO3- <=> ADP + Orthophosphate + Malonyl-CoA (R00742, EC 6.4.1.2). Catalysed by acetyl-CoA carboxylase, biotin carboxylase subunit: accC (SA104470976_02435); acetyl-CoA carboxylase carboxyl transferase subunit alpha: accA (SA104470976_00568); acetyl-CoA carboxylase carboxyl transferase subunit beta: accD (SA104470976_01772); acetyl-CoA carboxylase biotin carboxyl carrier protein: accB (SA104470976_02434).
  3-Hydroxypropionyl-CoA => Propenoyl-CoA. 3-Hydroxypropionyl-CoA <=> Propenoyl-CoA + H2O (R03045, EC 4.2.1.17). Catalysed by 3-hydroxyacyl-CoA dehydrogenase / enoyl-CoA hydratase / 3-hydroxybutyryl-CoA epimerase: fadJ (SA104470976_01724); 3-hydroxyacyl-CoA dehydrogenase / enoyl-CoA hydratase / 3-hydroxybutyryl-CoA epimerase / enoyl-CoA isomerase: fadB (SA104470976_02692).
  Crotonoyl-CoA <=> (S)-3-Hydroxybutanoyl-CoA. (S)-3-Hydroxybutanoyl-CoA <=> Crotonoyl-CoA + H2O (R03026, EC 4.2.1.17). Catalysed by 3-hydroxyacyl-CoA dehydrogenase / enoyl-CoA hydratase / 3-hydroxybutyryl-CoA epimerase: fadJ; 3-hydroxyacyl-CoA dehydrogenase / enoyl-CoA hydratase / 3-hydroxybutyryl-CoA epimerase / enoyl-CoA isomerase: fadB.
  (S)-3-Hydroxybutanoyl-CoA <=> Acetoacetyl-CoA. (S)-3-Hydroxybutanoyl-CoA + NAD+ <=> Acetoacetyl-CoA + NADH + H+ (R01975, EC 1.1.1.35). Catalysed by 3-hydroxyacyl-CoA dehydrogenase / enoyl-CoA hydratase / 3-hydroxybutyryl-CoA epimerase: fadJ; 3-hydroxyacyl-CoA dehydrogenase / enoyl-CoA hydratase / 3-hydroxybutyryl-CoA epimerase / enoyl-CoA isomerase: fadB.
  Acetoacetyl-CoA <=> Acetyl-CoA. 2 Acetyl-CoA <=> CoA + Acetoacetyl-CoA (R00238, EC 2.3.1.9). Catalysed by acetyl-CoA C-acetyltransferase: thlA (SA104470976_03444).
  Pyruvate => Phosphoenolpyruvate. ATP + Pyruvate + H2O <=> AMP + Phosphoenolpyruvate + Orthophosphate (R00199, EC 2.7.9.2). Catalysed by pyruvate, water dikinase: ppsA (SA104470976_02779).
  Acetoacetyl-CoA <=> (R)-3-Hydroxybutanoyl-CoA. (R)-3-Hydroxybutanoyl-CoA + NADP+ <=> Acetoacetyl-CoA + NADPH + H+ (R01977, EC 1.1.1.36). Catalysed by acetoacetyl-CoA reductase: fabG_4 (SA104470976_03445).
  D-Fructose 6-phosphate => D-Fructose 1,6-bisphosphate. ATP + D-Fructose 6-phosphate <=> ADP + D-Fructose 1,6-bisphosphate (R00756, EC 2.7.1.11). Catalysed by 6-phosphofructokinase 1: pfkA (SA104470976_00148).
  Glyoxylate + L-Glutamate => 2-Oxoglutarate + Glycine. Glycine + 2-Oxoglutarate <=> Glyoxylate + L-Glutamate (R00372, EC 2.6.1.44). Catalysed by alanine-glyoxylate transaminase / serine-glyoxylate transaminase / serine-pyruvate transaminase: pucG.
  Glyoxylate => Glycine. L-Alanine + Glyoxylate <=> Pyruvate + Glycine (R00369, EC 2.6.1.44). Catalysed by alanine-glyoxylate transaminase / serine-glyoxylate transaminase / serine-pyruvate transaminase: pucG.
  (S)-Malate <=> Pyruvate. (S)-Malate + NAD+ <=> Pyruvate + CO2 + NADH + H+ (R00214, EC 1.1.1.38). Catalysed by malate dehydrogenase (oxaloacetate-decarboxylating): sfcA (SA104470976_00938).
  Acetate => Acetyl-CoA. ATP + Acetate + CoA <=> AMP + Diphosphate + Acetyl-CoA (R00235, EC 6.2.1.1). Catalysed by acetyl-CoA synthetase: acs-1 (SA104470976_02432).
  Formate + Tetrahydrofolate => 10-Formyltetrahydrofolate. Tetrahydrofolate + Formate + ATP <=> ADP + Orthophosphate + 10-Formyltetrahydrofolate (R00943, EC 6.3.4.3). Catalysed by formate--tetrahydrofolate ligase: fhs (SA104470976_03383).
  10-Formyltetrahydrofolate => 5,10-Methenyltetrahydrofolate. 5,10-Methenyltetrahydrofolate + H2O <=> 10-Formyltetrahydrofolate + H+ (R01655, EC 3.5.4.9). Catalysed by methylenetetrahydrofolate dehydrogenase (NADP+) / methenyltetrahydrofolate cyclohydrolase: folD (SA104470976_01649).
  5,10-Methenyltetrahydrofolate => 5,10-Methylenetetrahydrofolate. 5,10-Methylenetetrahydrofolate + NADP+ <=> 5,10-Methenyltetrahydrofolate + NADPH (R01220, EC 1.5.1.5). Catalysed by methylenetetrahydrofolate dehydrogenase (NADP+) / methenyltetrahydrofolate cyclohydrolase: folD.
  5,10-Methylenetetrahydrofolate => 5-Methyltetrahydrofolate. 5-Methyltetrahydrofolate + NAD+ <=> 5,10-Methylenetetrahydrofolate + NADH + H+ (R07168, EC 1.5.1.54). Catalysed by methylenetetrahydrofolate reductase (NADH): metF (SA104470976_00151).
  2-Dehydro-3-deoxy-D-gluconate => 2-Dehydro-3-deoxy-6-phospho-D-gluconate. ATP + 2-Dehydro-3-deoxy-D-gluconate <=> ADP + 2-Dehydro-3-deoxy-6-phospho-D-gluconate (R01541, EC 2.7.1.45). Catalysed by 2-dehydro-3-deoxygluconokinase: iolC (SA104470976_03555).
  Oxaloacetate => Phosphoenolpyruvate. ATP + Oxaloacetate <=> ADP + Phosphoenolpyruvate + CO2 (R00341, EC 4.1.1.49). Catalysed by phosphoenolpyruvate carboxykinase (ATP): pckA (SA104470976_00095).
  (S)-Malate <=> Pyruvate + CO2. (S)-Malate + NADP+ <=> Pyruvate + CO2 + NADPH + H+ (R00216, EC 1.1.1.40). Catalysed by malate dehydrogenase (oxaloacetate-decarboxylating)(NADP+): maeB (SA104470976_00155).
  D-Ribose 5-phosphate <=> 5-Phospho-alpha-D-ribose 1-diphosphate. ATP + D-Ribose 5-phosphate <=> AMP + 5-Phospho-alpha-D-ribose 1-diphosphate (R01049, EC 2.7.6.1). Catalysed by ribose-phosphate pyrophosphokinase: prs (SA104470976_00641).
  Pyruvate => Acetyl-CoA. Pyruvate + CoA + NAD+ <=> Acetyl-CoA + CO2 + NADH + H+ (R00209, EC 1.2.1.104). Catalysed by pyruvate dehydrogenase E1 component: aceE (SA104470976_00413); dihydrolipoyl dehydrogenase: lpd, lpdA; pyruvate dehydrogenase E2 component (dihydrolipoyllysine-residue acetyltransferase): aceF (SA104470976_00414).
  Crotonoyl-CoA => Butanoyl-CoA. Butanoyl-CoA + NAD+ <=> Crotonoyl-CoA + NADH + H+ (R01171, EC 1.3.1.44). Catalysed by enoyl-[acyl-carrier protein] reductase / trans-2-enoyl-CoA reductase (NAD+): SA104470976_01461, SA104470976_03524.
  2-Oxoglutarate => Succinyl-CoA. 2-Oxoglutarate + CoA + NAD+ <=> Succinyl-CoA + CO2 + NADH + H+ (R08549, EC 1.2.1.105). Catalysed by 2-oxoglutarate dehydrogenase E1 component: sucA; dihydrolipoyl dehydrogenase: lpd, lpdA; 2-oxoglutarate dehydrogenase E2 component (dihydrolipoamide succinyltransferase): sucB.
  alpha-D-Glucose 6-phosphate <=> beta-D-Fructose 6-phosphate (R02740, EC 5.3.1.9). Catalysed by glucose-6-phosphate isomerase: pgi.
  L-Serine => Ammonia + Pyruvate. L-Serine <=> Pyruvate + Ammonia (R00220, EC 4.3.1.17, 4.3.1.19). Catalysed by L-serine dehydratase: sdaA (SA104470976_01048), sdaA-2 (SA104470976_03427); threonine dehydratase: ilvA (SA104470976_00017).
  Formate => CO2. Formate + NAD+ <=> H+ + CO2 + NADH (R00519, EC 1.17.1.9). Catalysed by formate dehydrogenase major subunit: fdhF (SA104470976_01248); formate dehydrogenase iron-sulfur subunit: fdhB1 (SA104470976_01247); formate dehydrogenase subunit gamma: fdnI (SA104470976_01246).
  D-Gluconic acid => 6-Phospho-D-gluconate. ATP + D-Gluconic acid <=> ADP + 6-Phospho-D-gluconate (R01737, EC 2.7.1.12). Catalysed by gluconokinase: gntK (SA104470976_02454).

## Modules complete in this genome
  Serine biosynthesis, glycerate-3P => serine (M00020)
  Cysteine biosynthesis, serine => cysteine (M00021)
  Citrate cycle, first carbon oxidation, oxaloacetate => 2-oxoglutarate (M00010)
  Citrate cycle, second carbon oxidation, 2-oxoglutarate => oxaloacetate (M00011)
  Glyoxylate cycle (M00012)
  Glycolysis, core module involving three-carbon compounds (M00002)
  Pentose phosphate pathway (Pentose phosphate cycle) (M00004)
  PRPP biosynthesis, ribose-5P => PRPP (M00005)
  Pentose phosphate pathway, oxidative phase, glucose-6P => ribulose-5P (M00006)
  Pentose phosphate pathway, non-oxidative phase, fructose-6P => ribose-5P (M00007)
  Entner-Doudoroff pathway, glucose-6P => glyceraldehyde-3P + pyruvate (M00008)
  Citrate cycle (TCA cycle, Krebs cycle) (M00009)
  Glycine cleavage system (M00621)
  Phosphate acetyltransferase-acetate kinase pathway, acetyl-CoA => acetate (M00579)
  CAM (Crassulacean acid metabolism), dark (M00168)
  Pyruvate oxidation, pyruvate => acetyl-CoA (M00307)
  Methylcitrate cycle (M00982)
